Glycerolipid metabolism in an organism or community that the file does not name
Subsystem of Psychrobacter_sp_S23_bc19_testmultiplegenomes (TheMEMOLab/SalmonMicrobialGenomeAtlas_SMGA), a genome-scale metabolic model of an organism or community that the file does not name. It holds 3 reactions and 8 genes.
The model file names no subsystems; reactions are grouped by the subsystem or pathway that their identifiers have in BiGG, VMH, KEGG or MetaCyc, so a group may be only a fragment of its pathway.

1. ATP glycerol 3 phosphotransferase (R_rxn00615), EC 2.7.1.30
   ATP + Glycerol → H+ + ADP + Glycerol 3-phosphate  (cytosol)
   Genes: Psychrobacter_sp._S23_bc19__testmultiplegenomes.RAST.CDS.2867 or Psychrobacter_sp._S23_bc19__testmultiplegenomes.RAST.CDS.918

2. Glycerol NAD plus oxidoreductase (R_rxn00763), EC 1.1.1.-, 1.1.1.1, 1.1.1.21
   NAD+ + Glycerol ⇌ H+ + NADH + D-Glyceraldehyde  (cytosol)
   Genes: Psychrobacter_sp._S23_bc19__testmultiplegenomes.RAST.CDS.538 or Psychrobacter_sp._S23_bc19__testmultiplegenomes.RAST.CDS.1416 or Psychrobacter_sp._S23_bc19__testmultiplegenomes.RAST.CDS.1920

3. D Glyceraldehyde NAD plus oxidoreductase (R_rxn01286), EC 1.2.1.3
   H2O + NAD+ + D-Glyceraldehyde → 2 H+ + NADH + glyc_R  (cytosol)
   Genes: Psychrobacter_sp._S23_bc19__testmultiplegenomes.RAST.CDS.1558 or Psychrobacter_sp._S23_bc19__testmultiplegenomes.RAST.CDS.967 or Psychrobacter_sp._S23_bc19__testmultiplegenomes.RAST.CDS.539